Lipids in an organism or community that the file does not name
Subsystem of C3R12 (sirno/niche_expansion_data), a genome-scale metabolic model of an organism or community that the file does not name. It holds 3 reactions and 3 genes.
The model file names no subsystems; reactions are grouped by the subsystem or pathway that their identifiers have in BiGG, VMH, KEGG or MetaCyc, so a group may be only a fragment of its pathway.

- NAD+ + Decanoyl CoA <=> Trans-Dec-2-enoyl-CoA + H+ + NADH in the cytosol. Acyl CoA dehydrogenase  decanoyl CoA (EC 1.1.1, 1.3.99.3), encoded by SEED_fig_6666666_304729_peg_2489.
- NAD+ + Dodecanoyl CoA n C120CoA <=> H+ + NADH + Trans Dodec 2 enoyl CoA in the cytosol. Acyl CoA dehydrogenase  dodecanoyl CoA, encoded by SEED_fig_6666666_304729_peg_2489.
- Acetyl-CoA + 17 H+ + 6 Malonyl-CoA + 12 NADPH => 6 CO2 + 7 CoA + 5 H2O + 12 NADP+ + Tetradecanoate (n-C14:0) in the cytosol. B-ketoacyl synthetase (n-C14:0) (EC 2.3.1.41), encoded by SEED_fig_6666666_304729_peg_644 or SEED_fig_6666666_304729_peg_987 or (SEED_fig_6666666_304729_peg_644 and SEED_fig_6666666_304729_peg_987).